A KEGG organism pathway
Organism: Neisseria dumasiana (Prokaryotes > Bacteria > Betaproteobacteria > Neisseria) (part 2 of 2)
Projected from a reference pathway through KEGG orthologs, so not all of it need apply to this organism.

Further reactions
Glycolaldehyde <=> Glycolate. Glycolaldehyde + NAD+ + H2O <=> Glycolate + NADH + H+ (R01333, EC 1.2.1.21). Catalysed by lactaldehyde dehydrogenase / glycolaldehyde dehydrogenase: aldA (LVJ88_08310).
Glycolate <=> Glyoxylate. Glycolate + NAD+ <=> Glyoxylate + NADH + H+ (R00717, EC 1.1.1.29). Catalysed by glycerate dehydrogenase: LVJ88_12290.
Succinate <=> Succinyl-CoA. Succinyl-CoA + Acetate <=> Acetyl-CoA + Succinate (R10343, EC 2.8.3.18). Catalysed by succinyl-CoA:acetate CoA-transferase: LVJ88_06625.
(S)-Malate <=> Glyoxylate. (S)-Malate + CoA <=> Acetyl-CoA + H2O + Glyoxylate (R00472, EC 2.3.3.9). Catalysed by malate synthase: LVJ88_09435.
Pyruvate <=> Phosphoenolpyruvate. ATP + Pyruvate <=> ADP + Phosphoenolpyruvate (R00200, EC 2.7.1.40). Catalysed by pyruvate kinase: pyk (LVJ88_11525).
Pyruvate <=> Acetyl-CoA. Pyruvate + CoA + NAD+ <=> Acetyl-CoA + CO2 + NADH + H+ (R00209, EC 1.2.1.104). Catalysed by pyruvate dehydrogenase E1 component: aceE (LVJ88_03410); dihydrolipoyl dehydrogenase: lpdA (LVJ88_04405), LVJ88_05740; pyruvate dehydrogenase E2 component (dihydrolipoyllysine-residue acetyltransferase): aceF (LVJ88_03415).
Pyruvate <=> Acetyl-CoA. Acetyl-CoA + Formate <=> CoA + Pyruvate (R00212, EC 2.3.1.54). Catalysed by formate C-acetyltransferase: pflB (LVJ88_10070).
Succinate semialdehyde <=> Succinate. Succinate semialdehyde + NAD+ + H2O <=> Succinate + NADH + H+ (R00713, EC 1.2.1.16, 1.2.1.24). Catalysed by succinate-semialdehyde dehydrogenase / glutarate-semialdehyde dehydrogenase: LVJ88_02365; succinate-semialdehyde dehydrogenase: LVJ88_08865.
Succinate semialdehyde <=> Succinate. Succinate semialdehyde + NADP+ + H2O <=> Succinate + NADPH + H+ (R00714, EC 1.2.1.16, 1.2.1.79). Catalysed by succinate-semialdehyde dehydrogenase / glutarate-semialdehyde dehydrogenase: LVJ88_02365; succinate-semialdehyde dehydrogenase: LVJ88_08865.
4-Methylcatechol <=> 3-Methyl-cis,cis-hexadienedioate. 4-Methylcatechol + Oxygen <=> 3-Methyl-cis,cis-hexadienedioate (R05299, EC 1.13.11.1). Catalysed by catechol 1,2-dioxygenase: LVJ88_04710.
2-Oxoglutarate <=> Succinyl-CoA. 2-Oxoglutarate + CoA + NAD+ <=> Succinyl-CoA + CO2 + NADH + H+ (R08549, EC 1.2.1.105). Catalysed by 2-oxoglutarate dehydrogenase E1 component: LVJ88_04390; dihydrolipoyl dehydrogenase: lpdA, LVJ88_05740; 2-oxoglutarate dehydrogenase E2 component (dihydrolipoamide succinyltransferase): odhB (LVJ88_04395).
L-Glutamate <=> L-Glutamyl-tRNA(Glu). tRNA(Glu) + L-Glutamate + ATP <=> L-Glutamyl-tRNA(Glu) + Diphosphate + AMP (R05578, EC 6.1.1.17). Catalysed by glutamyl-tRNA synthetase: gltX (LVJ88_12085).
L-Glutamyl-tRNA(Glu) <=> (S)-4-Amino-5-oxopentanoate. L-Glutamyl-tRNA(Glu) + NADPH + H+ <=> (S)-4-Amino-5-oxopentanoate + tRNA(Glu) + NADP+ (R04109, EC 1.2.1.70). Catalysed by glutamyl-tRNA reductase: hemA (LVJ88_03955).
(S)-4-Amino-5-oxopentanoate <=> 5-Aminolevulinate. 5-Aminolevulinate <=> (S)-4-Amino-5-oxopentanoate (R02272, EC 5.4.3.8). Catalysed by glutamate-1-semialdehyde 2,1-aminomutase: hemL (LVJ88_08955).
5-Aminolevulinate <=> Porphobilinogen. 2 5-Aminolevulinate <=> Porphobilinogen + 2 H2O (R00036, EC 4.2.1.24). Catalysed by porphobilinogen synthase: hemB (LVJ88_09535).
Porphobilinogen <=> Hydroxymethylbilane. 4 Porphobilinogen + H2O <=> Hydroxymethylbilane + 4 Ammonia (R00084, EC 2.5.1.61). Catalysed by hydroxymethylbilane synthase: hemC (LVJ88_04760).
Hydroxymethylbilane <=> Uroporphyrinogen III. Hydroxymethylbilane <=> Uroporphyrinogen III + H2O (R03165, EC 4.2.1.75). Catalysed by uroporphyrinogen-III synthase: LVJ88_05445.
Uroporphyrinogen III <=> Precorrin 2. 2 S-Adenosyl-L-methionine + Uroporphyrinogen III <=> 2 S-Adenosyl-L-homocysteine + Precorrin 2 (R03194, EC 2.1.1.107). Catalysed by uroporphyrin-III C-methyltransferase / precorrin-2 dehydrogenase / sirohydrochlorin ferrochelatase: cysG (LVJ88_06590); uroporphyrin-III C-methyltransferase: LVJ88_05450.
Precorrin 2 <=> Sirohydrochlorin. Precorrin 2 + NAD+ <=> Sirohydrochlorin + NADH + H+ (R03947, EC 1.3.1.76). Catalysed by uroporphyrin-III C-methyltransferase / precorrin-2 dehydrogenase / sirohydrochlorin ferrochelatase: cysG.
Isocitrate <=> Glyoxylate. Isocitrate <=> Succinate + Glyoxylate (R00479, EC 4.1.3.1). Catalysed by isocitrate/methylisocitrate lyase: LVJ88_00135.
D-Ribose 5-phosphate <=> 5-Phospho-alpha-D-ribose 1-diphosphate. ATP + D-Ribose 5-phosphate <=> AMP + 5-Phospho-alpha-D-ribose 1-diphosphate (R01049, EC 2.7.6.1). Catalysed by ribose-phosphate pyrophosphokinase: LVJ88_02910.
L-Serine <=> O-Acetyl-L-serine. L-Serine + Acetyl-CoA <=> O-Acetyl-L-serine + CoA (R00586, EC 2.3.1.30). Catalysed by serine O-acetyltransferase: cysE (LVJ88_01950).
Hydrogen sulfide + O-Acetyl-L-serine <=> Acetate + L-Cysteine. O-Acetyl-L-serine + Hydrogen sulfide <=> L-Cysteine + Acetate (R00897, EC 2.5.1.47). Catalysed by cysteine synthase: cysK (LVJ88_06790).
L-Serine <=> 5,10-Methylenetetrahydromethanopterin. L-Serine + 5,6,7,8-Tetrahydromethanopterin <=> 5,10-Methylenetetrahydromethanopterin + Glycine + H2O (R09099, EC 2.1.2.1). Catalysed by glycine hydroxymethyltransferase: LVJ88_03765.
2-Phospho-D-glycerate <=> 3-Phospho-D-glycerate (R01518, EC 5.4.2.11). Catalysed by 2,3-bisphosphoglycerate-dependent phosphoglycerate mutase: LVJ88_00770.
alpha-D-Glucose 6-phosphate <=> beta-D-Fructose 6-phosphate (R02740, EC 5.3.1.9). Catalysed by glucose-6-phosphate isomerase: pgi.
4-Hydroxybenzoate <=> Phenol. 4-Hydroxybenzoate <=> Phenol + CO2 (R01238, EC 4.1.1.61). Catalysed by flavin prenyltransferase: LVJ88_08945.
2,3-Dihydroxytoluene <=> 2-Hydroxy-6-keto-2,4-heptadienoate. 2,3-Dihydroxytoluene + Oxygen <=> 2-Hydroxy-6-keto-2,4-heptadienoate (R04089, EC 1.13.11.2). Catalysed by catechol 2,3-dioxygenase: LVJ88_00600.
S-Formylglutathione <=> Formate. S-Formylglutathione + H2O <=> Formate + Glutathione (R00527, EC 3.1.2.12). Catalysed by S-formylglutathione hydrolase: fghA (LVJ88_12345).
Toluene <=> o-Cresol. Toluene + Oxygen + NADH + H+ <=> o-Cresol + NAD+ + H2O (R03560, EC 1.14.13.243). Catalysed by phenol/toluene 2-monooxygenase (NADH) P3/A3: LVJ88_00560; phenol/toluene 2-monooxygenase (NADH) P1/A1: LVJ88_00550; phenol/toluene 2-monooxygenase (NADH) P2/A2: LVJ88_00555; phenol/toluene 2-monooxygenase (NADH) P4/A4: LVJ88_00565; phenol/toluene 2-monooxygenase (NADH) P5/A5: LVJ88_00570; phenol/toluene 2-monooxygenase (NADH) P0/A0: LVJ88_00545.
o-Cresol <=> 2,3-Dihydroxytoluene. o-Cresol + Oxygen + NADH + H+ <=> 2,3-Dihydroxytoluene + NAD+ + H2O (R03608, EC 1.14.13.243). Catalysed by phenol/toluene 2-monooxygenase (NADH) P3/A3: LVJ88_00560; phenol/toluene 2-monooxygenase (NADH) P1/A1: LVJ88_00550; phenol/toluene 2-monooxygenase (NADH) P2/A2: LVJ88_00555; phenol/toluene 2-monooxygenase (NADH) P4/A4: LVJ88_00565; phenol/toluene 2-monooxygenase (NADH) P5/A5: LVJ88_00570; phenol/toluene 2-monooxygenase (NADH) P0/A0: LVJ88_00545.
D-Gluconic acid <=> 6-Phospho-D-gluconate. ATP + D-Gluconic acid <=> ADP + 6-Phospho-D-gluconate (R01737, EC 2.7.1.12). Catalysed by gluconokinase: LVJ88_01730.
L-Aspartate 4-semialdehyde <=> (2S,4S)-4-Hydroxy-2,3,4,5-tetrahydrodipicolinate. L-Aspartate 4-semialdehyde + Pyruvate <=> (2S,4S)-4-Hydroxy-2,3,4,5-tetrahydrodipicolinate + H2O (R10147, EC 4.3.3.7). Catalysed by 4-hydroxy-tetrahydrodipicolinate synthase: dapA (LVJ88_08165), dapA (LVJ88_11310).
5-Hydroxyisourate <=> 5-Hydroxy-2-oxo-4-ureido-2,5-dihydro-1H-imidazole-5-carboxylate. 5-Hydroxyisourate + H2O <=> 5-Hydroxy-2-oxo-4-ureido-2,5-dihydro-1H-imidazole-5-carboxylate (R06601, EC 3.5.2.17). Catalysed by 5-hydroxyisourate hydrolase: uraH (LVJ88_06890).
Ammonia <=> L-Glutamine. ATP + L-Glutamate + Ammonia <=> ADP + Orthophosphate + L-Glutamine (R00253, EC 6.3.1.2). Catalysed by glutamine synthetase: glnA (LVJ88_10885).
Acrylic acid <=> Acrylamide. Acrylic acid + Ammonia <=> Acrylamide + H2O (R05551, EC 3.5.1.4). Catalysed by amidase: LVJ88_04035.
O-Succinyl-L-homoserine + Hydrogen sulfide <=> L-Homocysteine + Succinate (R01288, EC 2.5.1.48, 2.5.1.-). Catalysed by cystathionine gamma-synthase: LVJ88_07850; O-succinylhomoserine sulfhydrylase: metZ (LVJ88_04055).
3-Oxoadipate <=> 2-Maleylacetate. 3-Oxoadipate + NAD+ <=> 2-Maleylacetate + NADH + H+ (R02988, EC 1.3.1.32). Catalysed by maleylacetate reductase: LVJ88_04715.
3-Oxoadipate <=> 2-Maleylacetate. 3-Oxoadipate + NADP+ <=> 2-Maleylacetate + NADPH + H+ (R02989, EC 1.3.1.32). Catalysed by maleylacetate reductase: LVJ88_04715.
3-Oxoadipate <=> 3-Oxoadipyl-CoA. Succinyl-CoA + 3-Oxoadipate <=> Succinate + 3-Oxoadipyl-CoA (R02990, EC 2.8.3.6). Catalysed by 3-oxoadipate CoA-transferase, alpha subunit: LVJ88_06045; 3-oxoadipate CoA-transferase, beta subunit: LVJ88_06050.
D-Glucose 1-phosphate <=> UDP-glucose. UTP + D-Glucose 1-phosphate <=> Diphosphate + UDP-glucose (R00289, EC 2.7.7.9). Catalysed by UTP--glucose-1-phosphate uridylyltransferase: galU (LVJ88_04580).
UDP-glucose <=> UDP-glucuronate. UDP-glucose + H2O + 2 NAD+ <=> UDP-glucuronate + 2 NADH + 2 H+ (R00286, EC 1.1.1.22). Catalysed by UDPglucose 6-dehydrogenase: LVJ88_01625.
O-Phospho-L-serine <=> L-Serine. O-Phospho-L-serine + H2O <=> L-Serine + Orthophosphate (R00582, EC 3.1.3.3). Catalysed by phosphoserine phosphatase: serB (LVJ88_07840); phosphoserine / homoserine phosphotransferase: thrH (LVJ88_09210).
(R)-Lactate <=> Pyruvate. (R)-Lactate + NAD+ <=> Pyruvate + NADH + H+ (R00704, EC 1.1.1.28). Catalysed by D-lactate dehydrogenase (quinone): dld (LVJ88_07810).
Ethanol <=> Acetaldehyde. Ethanol + NAD+ <=> Acetaldehyde + NADH + H+ (R00754, EC 1.1.1.1). Catalysed by acetaldehyde dehydrogenase / alcohol dehydrogenase: adhE; alcohol dehydrogenase: LVJ88_05470.
D-Fructose 1-phosphate <=> Glycerone phosphate. D-Fructose 1-phosphate <=> Glycerone phosphate + D-Glyceraldehyde (R02568, EC 4.1.2.13). Catalysed by fructose-bisphosphate aldolase, class II: fba.
beta-D-Glucose <=> beta-D-Glucose 6-phosphate. ATP + beta-D-Glucose <=> ADP + beta-D-Glucose 6-phosphate (R01600, EC 2.7.1.2). Catalysed by glucokinase: LVJ88_05070.
alpha-D-Glucose <=> alpha-D-Glucose 6-phosphate. ATP + alpha-D-Glucose <=> ADP + alpha-D-Glucose 6-phosphate (R01786, EC 2.7.1.2). Catalysed by glucokinase: LVJ88_05070.
D-Glucose 1-phosphate <=> alpha-D-Glucose 6-phosphate (R00959, EC 5.4.2.2). Catalysed by phosphomannomutase / phosphoglucomutase: LVJ88_06660.
Butanal <=> Butanoyl-CoA. Butanal + CoA + NAD+ <=> Butanoyl-CoA + NADH + H+ (R01172, EC 1.2.1.10, 1.2.1.87). Catalysed by acetaldehyde dehydrogenase / alcohol dehydrogenase: adhE; acetaldehyde/propanal dehydrogenase: LVJ88_00575.
Pyridoxamine <=> Pyridoxal. Pyridoxamine + H2O + Oxygen <=> Pyridoxal + Ammonia + Hydrogen peroxide (R01710, EC 1.4.3.5). Catalysed by pyridoxamine 5'-phosphate oxidase: pdxH (LVJ88_05840).
Pyridoxine <=> Pyridoxal. Pyridoxine + Oxygen <=> Pyridoxal + Hydrogen peroxide (R01711, EC 1.4.3.5). Catalysed by pyridoxamine 5'-phosphate oxidase: pdxH.
L-Homoserine <=> O-Phospho-L-homoserine. ATP + L-Homoserine <=> ADP + O-Phospho-L-homoserine (R01771, EC 2.7.1.39). Catalysed by phosphoserine / homoserine phosphotransferase: thrH; homoserine kinase type II: thrB (LVJ88_03060).
O-Phospho-L-homoserine <=> L-Threonine. O-Phospho-L-homoserine + H2O <=> L-Threonine + Orthophosphate (R01466, EC 4.2.3.1). Catalysed by threonine synthase: thrC (LVJ88_04335).
L-Threonine <=> Glycine. L-Threonine <=> Glycine + Acetaldehyde (R00751, EC 4.1.2.48). Catalysed by threonine aldolase: LVJ88_12185.
L-Homoserine <=> L-Aspartate 4-semialdehyde. L-Homoserine + NAD+ <=> L-Aspartate 4-semialdehyde + NADH + H+ (R01773, EC 1.1.1.3). Catalysed by homoserine dehydrogenase: LVJ88_07090.
L-Homoserine <=> L-Aspartate 4-semialdehyde. L-Homoserine + NADP+ <=> L-Aspartate 4-semialdehyde + NADPH + H+ (R01775, EC 1.1.1.3). Catalysed by homoserine dehydrogenase: LVJ88_07090.
L-Homoserine <=> O-Succinyl-L-homoserine. Succinyl-CoA + L-Homoserine <=> CoA + O-Succinyl-L-homoserine (R01777, EC 2.3.1.46). Catalysed by homoserine O-acetyltransferase/O-succinyltransferase: LVJ88_05730.
(S)-Lactaldehyde <=> (S)-Lactate. (S)-Lactaldehyde + NAD+ + H2O <=> (S)-Lactate + NADH + H+ (R01446, EC 1.2.1.22). Catalysed by lactaldehyde dehydrogenase / glycolaldehyde dehydrogenase: aldA.
(S)-Lactate <=> Pyruvate. (S)-Lactate + NAD+ <=> Pyruvate + NADH + H+ (R00703, EC 1.1.1.27). Catalysed by L-lactate dehydrogenase: LVJ88_00870.
4-Hydroxyphenylacetate <=> 3,4-Dihydroxyphenylacetate. 4-Hydroxyphenylacetate + Oxygen + NADH + H+ <=> 3,4-Dihydroxyphenylacetate + NAD+ + H2O (R02698, EC 1.14.14.9). Catalysed by flavin reductase (NADH): hpaC (LVJ88_00455).
N-Succinyl-LL-2,6-diaminoheptanedioate <=> LL-2,6-Diaminoheptanedioate. N-Succinyl-LL-2,6-diaminoheptanedioate + H2O <=> Succinate + LL-2,6-Diaminoheptanedioate (R02734, EC 3.5.1.18). Catalysed by succinyl-diaminopimelate desuccinylase: dapE (LVJ88_08530).
LL-2,6-Diaminoheptanedioate <=> meso-2,6-Diaminoheptanedioate (R02735, EC 5.1.1.7). Catalysed by diaminopimelate epimerase: dapF (LVJ88_06775).
meso-2,6-Diaminoheptanedioate <=> L-Lysine. meso-2,6-Diaminoheptanedioate <=> L-Lysine + CO2 (R00451, EC 4.1.1.20). Catalysed by diaminopimelate decarboxylase: lysA (LVJ88_10695).
2-Chloromaleylacetate <=> 2-Maleylacetate. 2-Chloromaleylacetate + NADH <=> 2-Maleylacetate + NAD+ + Cl- (R05355, EC 1.3.1.32). Catalysed by maleylacetate reductase: LVJ88_04715.
O-Phospho-L-serine <=> 3-Phosphonooxypyruvate. O-Phospho-L-serine + 2-Oxoglutarate <=> 3-Phosphonooxypyruvate + L-Glutamate (R04173, EC 2.6.1.52). Catalysed by phosphoserine aminotransferase: serC (LVJ88_05875).
2,3,4,5-Tetrahydrodipicolinate <=> (2S,4S)-4-Hydroxy-2,3,4,5-tetrahydrodipicolinate. 2,3,4,5-Tetrahydrodipicolinate + NAD+ + H2O <=> (2S,4S)-4-Hydroxy-2,3,4,5-tetrahydrodipicolinate + NADH + H+ (R04198, EC 1.17.1.8). Catalysed by 4-hydroxy-tetrahydrodipicolinate reductase: dapB (LVJ88_07050).
2,3,4,5-Tetrahydrodipicolinate <=> (2S,4S)-4-Hydroxy-2,3,4,5-tetrahydrodipicolinate. 2,3,4,5-Tetrahydrodipicolinate + NADP+ + H2O <=> (2S,4S)-4-Hydroxy-2,3,4,5-tetrahydrodipicolinate + NADPH + H+ (R04199, EC 1.17.1.8). Catalysed by 4-hydroxy-tetrahydrodipicolinate reductase: dapB.
2-Bromomaleylacetate <=> 2-Maleylacetate. 2-Bromomaleylacetate + NADH + H+ <=> 2-Maleylacetate + NAD+ + Bromide (R07781, EC 1.3.1.32). Catalysed by maleylacetate reductase: LVJ88_04715.
2,3,4,5-Tetrahydrodipicolinate <=> N-Succinyl-2-L-amino-6-oxoheptanedioate. Succinyl-CoA + 2,3,4,5-Tetrahydrodipicolinate + H2O <=> CoA + N-Succinyl-2-L-amino-6-oxoheptanedioate (R04365, EC 2.3.1.117). Catalysed by 2,3,4,5-tetrahydropyridine-2,6-dicarboxylate N-succinyltransferase: dapD (LVJ88_07030).
N-Succinyl-LL-2,6-diaminoheptanedioate <=> N-Succinyl-2-L-amino-6-oxoheptanedioate. N-Succinyl-LL-2,6-diaminoheptanedioate + 2-Oxoglutarate <=> N-Succinyl-2-L-amino-6-oxoheptanedioate + L-Glutamate (R04475, EC 2.6.1.17). Catalysed by acetylornithine/N-succinyldiaminopimelate aminotransferase: LVJ88_04630; N-succinyldiaminopimelate aminotransferase: dapC (LVJ88_03995).
3-Sulfocatechol <=> 2-Hydroxymuconate. 3-Sulfocatechol + Oxygen + H2O <=> 2-Hydroxymuconate + Sulfite (R07795, EC 1.13.11.2). Catalysed by catechol 2,3-dioxygenase: LVJ88_00600.
Chloroacetaldehyde <=> Chloroacetic acid. Chloroacetaldehyde + NAD+ + H2O <=> Chloroacetic acid + NADH + H+ (R05286, EC 1.2.1.3). Catalysed by aldehyde dehydrogenase (NAD+): LVJ88_04720, LVJ88_06795.
trans-3-Chloro-2-propene-1-ol <=> trans-3-Chloroallyl aldehyde. trans-3-Chloro-2-propene-1-ol + NAD+ <=> trans-3-Chloroallyl aldehyde + NADH + H+ (R05233, EC 1.1.1.1). Catalysed by acetaldehyde dehydrogenase / alcohol dehydrogenase: adhE; alcohol dehydrogenase: LVJ88_05470.
trans-3-Chloroallyl aldehyde <=> trans-3-Chloroacrylic acid. trans-3-Chloroallyl aldehyde + H2O <=> trans-3-Chloroacrylic acid + 2 H+ (R05237, EC 1.2.1.3). Catalysed by aldehyde dehydrogenase (NAD+): LVJ88_04720, LVJ88_06795.
cis-3-Chloro-2-propene-1-ol <=> cis-3-Chloroallyl aldehyde. cis-3-Chloro-2-propene-1-ol + NAD+ <=> cis-3-Chloroallyl aldehyde + NADH + H+ (R05234, EC 1.1.1.1). Catalysed by acetaldehyde dehydrogenase / alcohol dehydrogenase: adhE; alcohol dehydrogenase: LVJ88_05470.
cis-3-Chloroallyl aldehyde <=> cis-3-Chloroacrylic acid. cis-3-Chloroallyl aldehyde + H2O <=> cis-3-Chloroacrylic acid + 2 H+ (R05238, EC 1.2.1.3). Catalysed by aldehyde dehydrogenase (NAD+): LVJ88_04720, LVJ88_06795.
3-Vinylcatechol <=> 2-Hydroxy-6-oxoocta-2,4,7-trienoate. 3-Vinylcatechol + Oxygen <=> 2-Hydroxy-6-oxoocta-2,4,7-trienoate (R05404, EC 1.13.11.2). Catalysed by catechol 2,3-dioxygenase: LVJ88_00600.
4-Chlorocatechol <=> 3-Chloro-cis,cis-muconate. 4-Chlorocatechol + Oxygen <=> 3-Chloro-cis,cis-muconate (R04258, EC 1.13.11.1). Catalysed by catechol 1,2-dioxygenase: LVJ88_04710.
4-Chlorocatechol <=> 5-Chloro-2-hydroxymuconic semialdehyde. 4-Chlorocatechol + Oxygen <=> 5-Chloro-2-hydroxymuconic semialdehyde (R05406, EC 1.13.11.2). Catalysed by catechol 2,3-dioxygenase: LVJ88_00600.
Biuret <=> Urea-1-carboxylate. Biuret + H2O <=> Urea-1-carboxylate + Ammonia (R05563, EC 3.5.1.84). Catalysed by biuret amidohydrolase: LVJ88_03825.
2,5-Dichloro-4-oxohex-2-enedioate <=> 2-Chloro-3-oxoadipate. 2,5-Dichloro-4-oxohex-2-enedioate + 2 NADH + 2 H+ <=> 2-Chloro-3-oxoadipate + Hydrochloric acid + 2 NAD+ (R06848, EC 1.3.1.32). Catalysed by maleylacetate reductase: LVJ88_04715.
1-Hydroxymethylnaphthalene <=> 1-Naphthaldehyde. 1-Hydroxymethylnaphthalene + NAD+ <=> 1-Naphthaldehyde + NADH + H+ (R06917, EC 1.1.1.1). Catalysed by acetaldehyde dehydrogenase / alcohol dehydrogenase: adhE; alcohol dehydrogenase: LVJ88_05470.
(2-Naphthyl)methanol <=> 2-Naphthaldehyde. (2-Naphthyl)methanol + NAD+ <=> 2-Naphthaldehyde + NADH + H+ (R06927, EC 1.1.1.1). Catalysed by acetaldehyde dehydrogenase / alcohol dehydrogenase: adhE; alcohol dehydrogenase: LVJ88_05470.
2-Phenylacetamide <=> Phenylacetic acid. 2-Phenylacetamide + H2O <=> Phenylacetic acid + Ammonia (R02540, EC 3.5.1.4). Catalysed by amidase: LVJ88_04035.
Benzamide <=> Benzoate. Benzamide + H2O <=> Benzoate + Ammonia (R05590, EC 3.5.1.4). Catalysed by amidase: LVJ88_04035.
3-Fluorocatechol <=> 2-Fluoro-cis,cis-muconate. 3-Fluorocatechol + Oxygen <=> 2-Fluoro-cis,cis-muconate (R08114, EC 1.13.11.1). Catalysed by catechol 1,2-dioxygenase: LVJ88_04710.
4-Fluorocatechol <=> 3-Fluoro-cis,cis-muconate. 4-Fluorocatechol + Oxygen <=> 3-Fluoro-cis,cis-muconate (R08115, EC 1.13.11.1). Catalysed by catechol 1,2-dioxygenase: LVJ88_04710.
Tetrachlorocatechol <=> Tetrachloro-cis,cis-muconate. Tetrachlorocatechol + Oxygen <=> Tetrachloro-cis,cis-muconate (R09134, EC 1.13.11.1). Catalysed by catechol 1,2-dioxygenase: LVJ88_04710.
2,3,5-Trichloromaleylacetate <=> 2,4-Dichloro-3-oxoadipate. 2,3,5-Trichloromaleylacetate + 2 NADH + 2 H+ <=> 2,4-Dichloro-3-oxoadipate + 2 NAD+ + Hydrochloric acid (R09137, EC 1.3.1.32). Catalysed by maleylacetate reductase: LVJ88_04715.
2,3,5-Trichloromaleylacetate <=> 2,4-Dichloro-3-oxoadipate. 2,3,5-Trichloromaleylacetate + 2 NADPH + 2 H+ <=> 2,4-Dichloro-3-oxoadipate + 2 NADP+ + Hydrochloric acid (R09138, EC 1.3.1.32). Catalysed by maleylacetate reductase: LVJ88_04715.
2-Chloro-5-methylmaleylacetate <=> 5-Methylmaleylacetate. 2-Chloro-5-methylmaleylacetate + NADH + H+ <=> 5-Methylmaleylacetate + NAD+ + Hydrochloric acid (R09223, EC 1.3.1.32). Catalysed by maleylacetate reductase: LVJ88_04715.
5-Methylmaleylacetate <=> 2-Methyl-3-oxoadipate. 5-Methylmaleylacetate + NADH + H+ <=> 2-Methyl-3-oxoadipate + NAD+ (R09224, EC 1.3.1.32). Catalysed by maleylacetate reductase: LVJ88_04715.
Ethanol <=> Acetaldehyde. Ethanol + Ubiquinone <=> Acetaldehyde + Ubiquinol (R09479, EC 1.1.5.5). Catalysed by alcohol dehydrogenase (quinone), cytochrome c subunit: LVJ88_05795.

Other genes on the map
fdx (LVJ88_04305): ISC system 2Fe-2S type ferredoxin [K04755]

This pathway is Microbial metabolism in diverse environments - Neisseria dumasiana.
KEGG pathway ndu01120

Modules complete in this genome
Pentose phosphate pathway (Pentose phosphate cycle) (M00004)
Pentose phosphate pathway, oxidative phase, glucose-6P => ribulose-5P (M00006)
Pentose phosphate pathway, non-oxidative phase, fructose-6P => ribose-5P (M00007)
Entner-Doudoroff pathway, glucose-6P => glyceraldehyde-3P + pyruvate (M00008)
Benzene degradation, benzene => catechol (M00548)
Catechol meta-cleavage, catechol => acetyl-CoA / 4-methylcatechol => propanoyl-CoA (M00569)
Phosphate acetyltransferase-acetate kinase pathway, acetyl-CoA => acetate (M00579)
CAM (Crassulacean acid metabolism), dark (M00168)
Methylcitrate cycle (M00982)

Related pathways
Glycolysis / Gluconeogenesis; Citrate cycle (TCA cycle); Pentose phosphate pathway; Fructose and mannose metabolism; Ascorbate and aldarate metabolism; Purine metabolism; Glycine, serine and threonine metabolism; Lysine biosynthesis; Lysine degradation; Tyrosine metabolism; Phenylalanine metabolism; Chlorocyclohexane and chlorobenzene degradation; Benzoate degradation; Fluorobenzoate degradation; Inositol phosphate metabolism; Pyruvate metabolism; Dioxin degradation; Xylene degradation; Toluene degradation; Chloroalkane and chloroalkene degradation; Naphthalene degradation; Aminobenzoate degradation; Glyoxylate and dicarboxylate metabolism; Styrene degradation; Methane metabolism; Carbon fixation by Calvin cycle; Other carbon fixation pathways; Vitamin B6 metabolism; Nicotinate and nicotinamide metabolism; Nitrogen metabolism; Sulfur metabolism
